One subsystem of L_lactis_NZ9000 (DriesClose/Validation-PaRMMoSaHN), a genome-scale metabolic model of an organism or community that the file does not name: 46 reactions and 6 genes.

1. 6-Carboxyhexanoyl-CoA:L-alanine C-carboxyhexanoyltransferase (decarboxylating), EC 2.3.1.47
   H+ + L-Alanine + Pimeloyl-CoA => CO2 + CoA + 8-Amino-7-oxononanoate  (cytosol)

2. Dodecanoyl-[acyl-carrier protein]:malonyl-CoA C-acyltransferase(decarboxylating, oxoacyl- and enoyl-reducing), EC 1.3.1.9
   H+ + NADH + (2E)-Dodecenoyl-[acp] => NAD + Dodecanoyl-ACP  (cytosol)
   Genes: KDHFCO_02875 or KDHFCO_09475

3. dodecanoyl-[acyl-carrier-protein]:malonyl-[acyl-carrier-protein] C-acyltransferase (decarboxylating), EC 2.3.1.180
   H+ + Dodecanoyl-ACP + Malonyl-acyl-carrierprotein- => CO2 + 3-oxotetradecanoyl-acp + ACP  (cytosol)
   Genes: KDHFCO_09245 or KDHFCO_09265 or KDHFCO_09475

4. (3R)-3-Hydroxybutanoyl-[acyl-carrier-protein] hydro-lyase, EC 4.2.1.59, 4.2.1.58, 4.2.1.60, 4.2.1.61
   (R)-3-Hydroxybutanoyl-[acyl-carrier protein] => H2O + But-2-enoyl-[acyl-carrier protein]  (cytosol)
   Genes: KDHFCO_02870 or KDHFCO_09235

5. Butyryl-[acyl-carrier protein]:malonyl-CoA C-acyltransferase(decarboxylating, oxoacyl- and enoyl-reducing), EC 1.3.1.9
   H+ + NADH + But-2-enoyl-[acyl-carrier protein] => NAD + Butyryl-ACP  (cytosol)
   Genes: KDHFCO_02875 or KDHFCO_09475

6. butyryl-[acyl-carrier protein]:malonyl-[acyl-carrier-protein] C-acyltransferase (decarboxylating), EC 2.3.1.180
   H+ + Butyryl-ACP + Malonyl-acyl-carrierprotein- => CO2 + 3-Oxohexanoyl-[acp] + ACP  (cytosol)
   Genes: KDHFCO_09245 or KDHFCO_09265 or KDHFCO_09475

7. 3-hydroxyacyl-[acyl-carrier-protein] dehydratase (n-C4:0), EC 4.2.1.59, 4.2.1.58, 4.2.1.60, 4.2.1.61
   (R)-3-Hydroxyacyl-[acyl-carrier protein] <=> H2O + But-2-enoyl-[acyl-carrier protein]  (cytosol)
   Genes: KDHFCO_02870 or KDHFCO_09235

8. (3R)-3-Hydroxybutanoyl-[acyl-carrier-protein] hydro-lyase, EC 4.2.1.59, 4.2.1.58, 4.2.1.60, 4.2.1.61
   D-3-Hydroxyhexanoyl-[acp] <=> H2O + (2E)-Hexenoyl-[acp]  (cytosol)
   Genes: KDHFCO_02870 or KDHFCO_09235 or KDHFCO_09475

9. Hexanoyl-[acyl-carrier protein]:malonyl-CoA C-acyltransferase(decarboxylating, oxoacyl- and enoyl-reducing), EC 1.3.1.9
   H+ + NADH + (2E)-Hexenoyl-[acp] => NAD + Hexanoyl-ACP  (cytosol)
   Genes: KDHFCO_02875 or KDHFCO_09475

10. hexanoyl-[acyl-carrier protein]:malonyl-[acyl-carrier-protein] C-acyltransferase (decarboxylating), EC 2.3.1.180
   H+ + Hexanoyl-ACP + Malonyl-acyl-carrierprotein- => CO2 + 3-oxooctanoyl-acp + ACP  (cytosol)
   Genes: KDHFCO_09245 or KDHFCO_09265 or KDHFCO_09475

11. (3R)-3-Hydroxypalmitoyl-[acyl-carrier-protein] hydro-lyase, EC 4.2.1.59, 4.2.1.58, 4.2.1.60, 4.2.1.61
   R-3-hydroxypalmitoyl-acyl-carrierprotein- <=> H2O + (2E)-Hexadecenoyl-[acp]  (cytosol)
   Genes: KDHFCO_02870 or KDHFCO_09235 or KDHFCO_09475

12. Hexadecanoyl-[acyl-carrier protein]:malonyl-CoA C-acyltransferase(decarboxylating, oxoacyl- and enoyl-reducing), EC 1.3.1.9
   H+ + NADH + (2E)-Hexadecenoyl-[acp] => NAD + hexadecanoyl-acp  (cytosol)
   Genes: KDHFCO_02875 or KDHFCO_09475

13. trans hexadecenoyl-[acp] reductase, EC 1.3.1.9
   H+ + NADH + (2E)-Hexadecenoyl-[acp] => NAD + Palmitoyl-ACP  (cytosol)
   Genes: KDHFCO_02875

14. 3-oxoacyl-[acyl-carrier-protein] synthase (n-C18:0), EC 2.3.1.179, 2.3.1.41
   H+ + Malonyl-acyl-carrierprotein- + Palmitoyl-ACP => CO2 + ACP + 3-Oxooctadecanoyl-[acyl-carrier protein]  (cytosol)
   Genes: KDHFCO_09245

15. (3R)-3-Hydroxybutanoyl-[acyl-carrier-protein] hydro-lyase, EC 4.2.1.59, 4.2.1.58, 4.2.1.60, 4.2.1.61
   (R)-3-Hydroxydecanoyl-[acyl-carrier protein] <=> H2O + (2E)-Decenoyl-[acp]  (cytosol)
   Genes: KDHFCO_02870 or KDHFCO_09235 or KDHFCO_09475

16. Decanoyl-[acyl-carrier protein]:malonyl-CoA C-acyltransferase(decarboxylating, oxoacyl- and enoyl-reducing), EC 1.3.1.9
   H+ + NADH + (2E)-Decenoyl-[acp] => NAD + Decanoyl-ACP  (cytosol)
   Genes: KDHFCO_02875 or KDHFCO_09475

17. Decanoyl-[acyl-carrier protein]:malonyl-[acyl-carrier-protein] C-acyltransferase (decarboxylating), EC 2.3.1.180
   H+ + Decanoyl-ACP + Malonyl-acyl-carrierprotein- => CO2 + 3-oxododecanoyl-acp + ACP  (cytosol)
   Genes: KDHFCO_09245 or KDHFCO_09265 or KDHFCO_09475

18. (3R)-3-Hydroxybutanoyl-[acyl-carrier-protein] hydro-lyase, EC 4.2.1.59, 4.2.1.58, 4.2.1.60, 4.2.1.61
   (R)-3-Hydroxyoctanoyl-[acyl-carrier protein] => H2O + (2E)-Octenoyl-[acp]  (cytosol)
   Genes: KDHFCO_02870 or KDHFCO_09235 or KDHFCO_09475

19. Octanoyl-[acyl-carrier protein]:malonyl-CoA C-acyltransferase(decarboxylating, oxoacyl- and enoyl-reducing), EC 1.3.1.9
   H+ + NADH + (2E)-Octenoyl-[acp] => NAD + Octanoyl-ACP  (cytosol)
   Genes: KDHFCO_02875 or KDHFCO_09475

20. Octanoyl-[acyl-carrier protein]:malonyl-[acyl-carrier-protein] C-acyltransferase (decarboxylating), EC 2.3.1.180
   H+ + Octanoyl-ACP + Malonyl-acyl-carrierprotein- => CO2 + 3-oxodecanoyl-acp + ACP  (cytosol)
   Genes: KDHFCO_09245 or KDHFCO_09265 or KDHFCO_09475

21. (3R)-3-Hydroxypalmitoyl-[acyl-carrier-protein] hydro-lyase, EC 4.2.1.59, 4.2.1.58, 4.2.1.60, 4.2.1.61
   HMA <=> H2O + (2E)-Tetradecenoyl-[acp]  (cytosol)
   Genes: KDHFCO_02870 or KDHFCO_09235 or KDHFCO_09475

22. Tetradecanoyl-[acyl-carrier protein]:malonyl-CoA C-acyltransferase(decarboxylating, oxoacyl- and enoyl-reducing), EC 1.3.1.9
   H+ + NADH + (2E)-Tetradecenoyl-[acp] => NAD + Myristoyl-ACP  (cytosol)
   Genes: KDHFCO_02875 or KDHFCO_09475

23. Tetradecanoyl-[acyl-carrier protein]:malonyl-[acyl-carrier-protein] C-acyltransferase (decarboxylating), EC 2.3.1.180
   H+ + Myristoyl-ACP + Malonyl-acyl-carrierprotein- => CO2 + 3-oxohexadecanoyl-acp + ACP  (cytosol)
   Genes: KDHFCO_09245 or KDHFCO_09265 or KDHFCO_09475

24. acyl-[acyl-carrier-protein]:NAD+ oxidoreductase, EC 1.3.1.9
   H+ + NADH + trans-2,3-Dehydroacyl-[acyl-carrier protein] => NAD + Acyl-[acyl-carrier protein]  (cytosol)
   Genes: KDHFCO_02875

25. (3R)-3-Hydroxypalmitoyl-[acyl-carrier protein] hydro-lyase, EC 4.2.1.59, 4.2.1.58, 4.2.1.60, 4.2.1.61
   R-3-hydroxypalmitoyl-acyl-carrierprotein- <=> H2O + 2-Hexadecenoyl-[acyl-carrier protein]  (cytosol)
   Genes: KDHFCO_02870 or KDHFCO_09235

26. rxn07579, EC 1.3.1.9
   H+ + NADH + (2E)-Octadecenoyl-[acp] => NAD + Stearoyl-[acyl-carrier protein]  (cytosol)
   Genes: KDHFCO_02875

27. 3-hydroxyacyl-[acyl-carrier-protein] dehydratase (n-C12:1), EC 4.2.1.59, 4.2.1.58, 4.2.1.60, 4.2.1.61
   (R)-3-hydroxy-cis-dodec-5-enoyl-[acyl-carrier protein] => H2O + trans-3-cis-5-dodecenoyl-[acyl-carrier protein]  (cytosol)
   Genes: KDHFCO_02870 or KDHFCO_09235

28. enoyl-[acyl-carrier-protein] reductase (NADH) (n-C12:1), EC 1.3.1.9
   H+ + NADH + trans-3-cis-5-dodecenoyl-[acyl-carrier protein] <=> NAD + cis-dodec-5-enoyl-[acyl-carrier protein]  (cytosol)
   Genes: KDHFCO_02875

29. 3-oxoacyl-[acyl-carrier-protein] synthase (n-C14:1), EC 2.3.1.179, 2.3.1.41
   H+ + Malonyl-acyl-carrierprotein- + cis-dodec-5-enoyl-[acyl-carrier protein] => CO2 + ACP + 3-oxo-cis-myristol-7-eoyl-[acyl-carrier protein]  (cytosol)
   Genes: KDHFCO_09245

30. 3-hydroxyacyl-[acyl-carrier-protein] dehydratase (n-C14:1), EC 4.2.1.59, 4.2.1.58, 4.2.1.60, 4.2.1.61
   (R)-3-hydroxy-cis-myristol-7-eoyl-[acyl-carrier protein] => H2O + trans-3-cis-7-myristoleoyl-[acyl-carrier protein]  (cytosol)
   Genes: KDHFCO_02870 or KDHFCO_09235

31. enoyl-[acyl-carrier-protein] reductase (NADH) (n-C14:1), EC 1.3.1.9
   H+ + NADH + trans-3-cis-7-myristoleoyl-[acyl-carrier protein] <=> NAD + Tetradecenoyl-ACP  (cytosol)
   Genes: KDHFCO_02875

32. 3-oxoacyl-[acyl-carrier-protein] synthase (n-C16:1), EC 2.3.1.179, 2.3.1.41
   H+ + Malonyl-acyl-carrierprotein- + Tetradecenoyl-ACP => CO2 + ACP + 3-oxo-cis-palm-9-eoyl-[acyl-carrier protein]  (cytosol)
   Genes: KDHFCO_09245

33. 3-hydroxyacyl-[acyl-carrier-protein] dehydratase (n-C16:1), EC 4.2.1.59, 4.2.1.58, 4.2.1.60, 4.2.1.61
   (R)-3-hydroxy-cis-palm-9-eoyl-[acyl-carrier protein] => H2O + trans-3-cis-9-palmitoleoyl-[acyl-carrier protein]  (cytosol)
   Genes: KDHFCO_02870 or KDHFCO_09235

34. enoyl-[acyl-carrier-protein] reductase (NADH) (n-C16:1), EC 1.3.1.9
   H+ + NADH + trans-3-cis-9-palmitoleoyl-[acyl-carrier protein] <=> NAD + Hexadecenoyl-ACP  (cytosol)
   Genes: KDHFCO_02875

35. 3-oxoacyl-[acyl-carrier-protein] synthase (n-C18:1), EC 2.3.1.179, 2.3.1.41
   H+ + Malonyl-acyl-carrierprotein- + Hexadecenoyl-ACP => CO2 + ACP + 3-oxo-cis-vacc-11-enoyl-[acyl-carrier protein]  (cytosol)
   Genes: KDHFCO_09245

36. 3-hydroxyacyl-[acyl-carrier-protein] dehydratase (n-C18:0), EC 4.2.1.59, 4.2.1.58, 4.2.1.60, 4.2.1.61
   R-3-Hydroxyoctadecanoyl-acyl-carrierprotein- => H2O + trans-octadec-2-enoyl-[acyl-carrier protein]  (cytosol)
   Genes: KDHFCO_02870 or KDHFCO_09235

37. 3-hydroxyacyl-[acyl-carrier-protein] dehydratase (n-C18:1), EC 4.2.1.59, 4.2.1.58, 4.2.1.60, 4.2.1.61
   (R)-3-hydroxy-cis-vacc-11-enoyl-[acyl-carrier protein] => H2O + trans-3-cis-11-vacceoyl-[acyl-carrier protein]  (cytosol)
   Genes: KDHFCO_02870 or KDHFCO_09235

38. enoyl-[acyl-carrier-protein] reductase (NADH) (n-C18:1), EC 1.3.1.9
   H+ + NADH + trans-3-cis-11-vacceoyl-[acyl-carrier protein] <=> NAD + Octadecenoyl-ACP  (cytosol)
   Genes: KDHFCO_02875

39. 3-oxoacyl-[acyl-carrier-protein] synthase (n-C12:1), EC 2.3.1.179, 2.3.1.41
   H+ + Malonyl-acyl-carrierprotein- + cis-dec-3-enoyl-[acyl-carrier protein] => CO2 + ACP + 3-oxo-cis-dodec-5-enoyl-[acyl-carrier protein]  (cytosol)
   Genes: KDHFCO_09245

40. b-ketoacyl synthetase (Iso-C14:0), EC 2.3.1.179, 2.3.1.41
   12 H+ + 8 NADPH + 4 Malonyl-acyl-carrierprotein- + Iso-C6:0 ACP => 4 H2O + 4 CO2 + 8 NADP + 4 ACP + Iso-C14:0 ACP  (cytosol)
   Genes: KDHFCO_09245

41. b-ketoacyl synthetase (Iso-C15:0), EC 2.3.1.179, 2.3.1.41
   12 H+ + 8 NADPH + 4 Malonyl-acyl-carrierprotein- + Iso-C7:0 ACP => 4 H2O + 4 CO2 + 8 NADP + 4 ACP + iso-C15:0 ACP  (cytosol)
   Genes: KDHFCO_09245

42. b-ketoacyl synthetase (C15:0), EC 2.3.1.179, 2.3.1.41
   15 H+ + 10 NADPH + 5 Malonyl-acyl-carrierprotein- + Fatty Acid (n-C5:0 ACP) => 5 H2O + 5 CO2 + 10 NADP + 5 ACP + pentadecanoyl-ACP (n-C15:0ACP)  (cytosol)
   Genes: KDHFCO_09245

43. b-ketoacyl synthetase (Iso-C16:0), EC 2.3.1.179, 2.3.1.41
   15 H+ + 10 NADPH + 5 Malonyl-acyl-carrierprotein- + Iso-C6:0 ACP => 5 H2O + 5 CO2 + 10 NADP + 5 ACP + Iso-C16:0 ACP  (cytosol)
   Genes: KDHFCO_09245

44. b-ketoacyl synthetase (C17:0), EC 2.3.1.179, 2.3.1.41
   18 H+ + 12 NADPH + 6 Malonyl-acyl-carrierprotein- + Fatty Acid (n-C5:0 ACP) => 6 H2O + 6 CO2 + 12 NADP + 6 ACP + heptadecanoyl-ACP (n-C17:0ACP)  (cytosol)
   Genes: KDHFCO_09245

45. MALONYL-ACPDECARBOX-RXN, EC 2.3.1.179, 2.3.1.41
   H+ + Malonyl-acyl-carrierprotein- => CO2 + Acetyl-ACP  (cytosol)
   Genes: KDHFCO_09245

46. Acyl-[acyl-carrier-protein]:malonyl-[acyl-carrier-protein] C-acyltransferase (decarboxylating), EC 2.3.1.180
   H+ + Malonyl-acyl-carrierprotein- + Acetyl-ACP => CO2 + Acetoacetyl-ACP + ACP  (cytosol)
   Genes: KDHFCO_09245 or KDHFCO_09265 or KDHFCO_09475

Subsystem: 8-amino-7-oxononanoate biosynthesis I